# Metabolic pathways - Bacillus freudenreichii (part 7 of 7)
KEGG pathway bfd01100
Organism: Bacillus freudenreichii (Prokaryotes > Bacteria > Bacilli > Bacillus)
Genes are placed on KEGG's reference pathway by orthology. The organism may not use every step.

## Further reactions
- 5-Hydroxy-N-formylkynurenine <=> 5-Hydroxykynurenine. 5-Hydroxy-N-formylkynurenine + H2O <=> 5-Hydroxykynurenine + Formate (R04911, EC 3.5.1.9). Catalysed by arylformamidase: kynB_1, kynB_5, kynB_6.
- 3,4-Dihydroxymandelaldehyde <=> 3,4-Dihydroxyphenylethyleneglycol. 3,4-Dihydroxyphenylethyleneglycol + NAD+ <=> 3,4-Dihydroxymandelaldehyde + NADH + H+ (R04880, EC 1.1.1.1). Catalysed by S-(hydroxymethyl)glutathione dehydrogenase / alcohol dehydrogenase: adhB_2.
- Creatinine <=> Creatine. Creatinine + H2O <=> Creatine (R01884, EC 3.5.2.10). Catalysed by creatinine amidohydrolase: crnA (NCTC4823_03840).
- N-Methylhydantoin <=> N-Carbamoylsarcosine. ATP + N-Methylhydantoin + 2 H2O <=> ADP + Orthophosphate + N-Carbamoylsarcosine (R03187, EC 3.5.2.14). Catalysed by N-methylhydantoinase A: acxA_1 (NCTC4823_00524), acxA_2 (NCTC4823_00563), acxA_3 (NCTC4823_00572), acxA_5 (NCTC4823_03363); N-methylhydantoinase B: acxB_1 (NCTC4823_00525), acxB_2 (NCTC4823_00564), acxB_3 (NCTC4823_00573), acxB_5 (NCTC4823_03362).
- L-Glutamate 5-semialdehyde <=> L-Glutamate. L-Glutamate 5-semialdehyde + NAD+ + H2O <=> L-Glutamate + NADH + H+ (R00245, EC 1.2.1.88). Catalysed by 1-pyrroline-5-carboxylate dehydrogenase: rocA1_1, rocA1_2, rocA1_3.
- 3'-Phosphoadenylyl sulfate <=> Adenylyl sulfate. 3'-Phosphoadenylyl sulfate + H2O <=> Adenylyl sulfate + Orthophosphate (R00508, EC 3.1.3.7). Catalysed by bifunctional oligoribonuclease and PAP phosphatase NrnA: nrnA (NCTC4823_01358).
- sn-Glycerol 3-phosphate <=> Glycerone phosphate. sn-Glycerol 3-phosphate + NAD+ <=> Glycerone phosphate + NADH + H+ (R00842, EC 1.1.1.94). Catalysed by glycerol-3-phosphate dehydrogenase (NAD(P)+): gpsA (NCTC4823_02024).
- sn-Glycerol 3-phosphate <=> Glycerone phosphate. sn-Glycerol 3-phosphate + NADP+ <=> Glycerone phosphate + NADPH + H+ (R00844, EC 1.1.1.94). Catalysed by glycerol-3-phosphate dehydrogenase (NAD(P)+): gpsA.
- sn-Glycerol 3-phosphate <=> Glycerol. ATP + Glycerol <=> ADP + sn-Glycerol 3-phosphate (R00847, EC 2.7.1.30). Catalysed by glycerol kinase: glpK (NCTC4823_02395).
- sn-Glycerol 3-phosphate <=> Glycerone phosphate. sn-Glycerol 3-phosphate + FAD <=> Glycerone phosphate + FADH2 (R00848, EC 1.1.5.3). Catalysed by glycerol-3-phosphate dehydrogenase: glpD (NCTC4823_02394).
- sn-Glycerol 3-phosphate <=> 1-Acyl-sn-glycerol 3-phosphate. Acyl phosphate + sn-Glycerol 3-phosphate <=> 1-Acyl-sn-glycerol 3-phosphate + Orthophosphate (R12241, EC 2.3.1.275). Catalysed by acyl phosphate:glycerol-3-phosphate acyltransferase: plsY (NCTC4823_02174).
- 1,2-Diacyl-sn-glycerol <=> Phosphatidate. ATP + 1,2-Diacyl-sn-glycerol <=> ADP + Phosphatidate (R02240, EC 2.7.1.107). Catalysed by diacylglycerol kinase (ATP): dagK (NCTC4823_03260).
- 1,2-Diacyl-sn-glycerol <=> 3-D-Glucosyl-1,2-diacylglycerol. UDP-glucose + 1,2-Diacyl-sn-glycerol <=> UDP + 3-D-Glucosyl-1,2-diacylglycerol (R02689, EC 2.4.1.315). Catalysed by processive 1,2-diacylglycerol beta-glucosyltransferase: ykoN (NCTC4823_01454).
- 3-D-Glucosyl-1,2-diacylglycerol <=> Diglucosyldiacylglycerol. 3-D-Glucosyl-1,2-diacylglycerol + UDP-glucose <=> Diglucosyldiacylglycerol + UDP (R04377, EC 2.4.1.315). Catalysed by processive 1,2-diacylglycerol beta-glucosyltransferase: ykoN.
- Diglucosyldiacylglycerol <=> Glycerophosphoglycoglycerolipid. Phosphatidylglycerol + Diglucosyldiacylglycerol <=> 1,2-Diacyl-sn-glycerol + Glycerophosphoglycoglycerolipid (R05081, EC 2.7.8.20). Catalysed by lipoteichoic acid synthase: yqgS (NCTC4823_01854), ltaS1 (NCTC4823_03141).
- alpha-Kojibiosyldiacylglycerol <=> Glycerophosphoglycoglycerolipid. Phosphatidylglycerol + alpha-Kojibiosyldiacylglycerol <=> 1,2-Diacyl-sn-glycerol + Glycerophosphoglycoglycerolipid (R10849, EC 2.7.8.20). Catalysed by lipoteichoic acid synthase: yqgS, ltaS1.
- CDP-diacylglycerol <=> Phosphatidylglycerophosphate. CDP-diacylglycerol + sn-Glycerol 3-phosphate <=> CMP + Phosphatidylglycerophosphate (R01801, EC 2.7.8.5). Catalysed by CDP-diacylglycerol---glycerol-3-phosphate 3-phosphatidyltransferase: pgsA (NCTC4823_02418).
- Phosphatidylglycerophosphate <=> Phosphatidylglycerol. Phosphatidylglycerophosphate + H2O <=> Phosphatidylglycerol + Orthophosphate (R02029, EC 3.1.3.27). Catalysed by phosphatidylglycerophosphatase: NCTC4823_01762.
- Cardiolipin <=> Phosphatidylglycerol. 2 Phosphatidylglycerol <=> Cardiolipin + Glycerol (R07390, EC 2.7.8.-). Catalysed by cardiolipin synthase A/B: cls_1 (NCTC4823_00407), cls_2 (NCTC4823_00937).
- D-Glucose 6-phosphate <=> D-Fructose 6-phosphate (R00771, EC 5.3.1.9). Catalysed by glucose-6-phosphate isomerase: pgiB_1, pgi, pgiB_2.
- D-Ornithine <=> 5-Amino-2-oxopentanoic acid. D-Ornithine + 2-Oxo acid <=> 5-Amino-2-oxopentanoic acid + D-Amino acid (R02459, EC 2.6.1.21). Catalysed by D-alanine transaminase: dat_1.
- Glutathione <=> Cys-Gly. Glutathione + H2O <=> Cys-Gly + L-Glutamate (R00494, EC 3.4.19.13). Catalysed by gamma-glutamyltranspeptidase / glutathione hydrolase: ywrD_1 (NCTC4823_00316), ywrD_2 (NCTC4823_00609), ggt (NCTC4823_03778).
- Cys-Gly <=> Glycine + L-Cysteine. Cys-Gly + H2O <=> L-Cysteine + Glycine (R00899, EC 3.4.11.1). Catalysed by leucyl aminopeptidase: pepA_1 (NCTC4823_00355), pepA_2 (NCTC4823_01099).
- Glutathione <=> (5-L-Glutamyl)-L-amino acid. Glutathione + L-Amino acid <=> Cys-Gly + (5-L-Glutamyl)-L-amino acid (R01262, EC 2.3.2.2). Catalysed by gamma-glutamyltranspeptidase / glutathione hydrolase: ywrD_1, ywrD_2, ggt.
- R-S-Glutathione <=> R-S-Cysteinylglycine. R-S-Glutathione + H2O <=> R-S-Cysteinylglycine + L-Glutamate (R03916, EC 2.3.2.2). Catalysed by gamma-glutamyltranspeptidase / glutathione hydrolase: ywrD_1, ywrD_2, ggt.
- R-S-Cysteinylglycine <=> S-Substituted L-cysteine. R-S-Cysteinylglycine + H2O <=> S-Substituted L-cysteine + Glycine (R04951, EC 3.4.11.1). Catalysed by leucyl aminopeptidase: pepA_1, pepA_2.
- Glutathione disulfide <=> Glutathione. Hydrogen peroxide + 2 Glutathione <=> Glutathione disulfide + 2 H2O (R00274, EC 1.11.1.9). Catalysed by glutathione peroxidase: bsaA (NCTC4823_04129).
- Nitroalkane <=> Nitrite. Ethylnitronate + Oxygen + Reduced FMN <=> Acetaldehyde + Nitrite + FMN + H2O (R00025, EC 1.13.12.16). Catalysed by nitronate monooxygenase: NCTC4823_02823.
- (R)-Malate <=> Pyruvate. (R)-Malate + NAD+ <=> Pyruvate + CO2 + NADH + H+ (R00215, EC 1.1.1.83). Catalysed by tartrate dehydrogenase/decarboxylase / D-malate dehydrogenase: dmlA (NCTC4823_02720).
- L-Asparagine <=> L-Aspartate. L-Asparagine + H2O <=> L-Aspartate + Ammonia (R00485, EC 3.5.1.1). Catalysed by L-asparaginase: ansB_1 (NCTC4823_02013), ansB_2 (NCTC4823_03117).
- Formamide <=> Ammonia. Formamide + H2O <=> Formate + Ammonia (R00524, EC 3.5.1.49). Catalysed by formamidase: fmdA (NCTC4823_03624).
- L-Asparagine <=> L-Aspartate. ATP + L-Aspartate + L-Glutamine + H2O <=> AMP + Diphosphate + L-Asparagine + L-Glutamate (R00578, EC 6.3.5.4). Catalysed by asparagine synthase (glutamine-hydrolysing): asnB (NCTC4823_01233), asnO_1 (NCTC4823_03199), asnO_2 (NCTC4823_03201).
- ITP <=> IDP. ITP + H2O <=> IDP + Orthophosphate (R00719, EC 3.6.1.73). Catalysed by inosine/xanthosine triphosphatase: NCTC4823_01264.
- ITP <=> IMP. ITP + H2O <=> IMP + Diphosphate (R00720, EC 3.6.1.66). Catalysed by XTP/dITP diphosphohydrolase: NCTC4823_01473.
- ITP <=> IDP. ATP + IDP <=> ADP + ITP (R00722, EC 2.7.4.6). Catalysed by nucleoside-diphosphate kinase: ndk.
- Ethanol <=> Acetaldehyde. Ethanol + NAD+ <=> Acetaldehyde + NADH + H+ (R00754, EC 1.1.1.1). Catalysed by S-(hydroxymethyl)glutathione dehydrogenase / alcohol dehydrogenase: adhB_2.
- D-Ribose <=> D-Ribose 5-phosphate. ATP + D-Ribose <=> ADP + D-Ribose 5-phosphate (R01051, EC 2.7.1.15). Catalysed by ribokinase: rbsK (NCTC4823_01332).
- ADP-ribose <=> D-Ribose 5-phosphate. ADP-ribose + H2O <=> AMP + D-Ribose 5-phosphate (R01054, EC 3.6.1.13, 3.6.1.-). Catalysed by ADP-ribose diphosphatase: nudF (NCTC4823_01957).
- Butanal <=> Butanoyl-CoA. Butanal + CoA + NAD+ <=> Butanoyl-CoA + NADH + H+ (R01172, EC 1.2.1.10). Catalysed by acetaldehyde dehydrogenase: mhpF.
- O-Acetyl-L-homoserine <=> L-Homocysteine. O-Acetyl-L-homoserine + Hydrogen sulfide <=> L-Homocysteine + Acetate (R01287, EC 2.5.1.49). Catalysed by O-acetylhomoserine (thiol)-lyase: mdeA_1, mdeA_2.
- Acyl-[acyl-carrier protein] <=> trans-2,3-Dehydroacyl-[acyl-carrier protein]. Acyl-[acyl-carrier protein] + NADP+ <=> trans-2,3-Dehydroacyl-[acyl-carrier protein] + NADPH + H+ (R01404, EC 1.3.1.10, 1.3.1.104). Catalysed by enoyl-[acyl-carrier protein] reductase I: fabI; enoyl-[acyl-carrier protein] reductase III: fabL.
- Cob(I)alamin <=> Cobamide coenzyme. ATP + Cob(I)alamin <=> Triphosphate + Cobamide coenzyme (R01492, EC 2.5.1.17). Catalysed by cob(I)alamin adenosyltransferase: yvqK.
- Butanoic acid <=> Butanoyl-CoA. Butanoyl-CoA + Acetate <=> Butanoic acid + Acetyl-CoA (R01179, EC 2.8.3.8). Catalysed by acetate CoA/acetoacetate CoA-transferase alpha subunit: atoD; acetate CoA/acetoacetate CoA-transferase beta subunit: scoB_1.
- Pyridoxal <=> Pyridoxamine. Pyridoxamine + H2O + Oxygen <=> Pyridoxal + Ammonia + Hydrogen peroxide (R01710, EC 1.4.3.5). Catalysed by pyridoxamine 5'-phosphate oxidase: pdxH.
- Pyridoxal <=> Pyridoxine. Pyridoxine + Oxygen <=> Pyridoxal + Hydrogen peroxide (R01711, EC 1.4.3.5). Catalysed by pyridoxamine 5'-phosphate oxidase: pdxH.
- (R)-S-Lactoylglutathione <=> (R)-Lactate. (R)-S-Lactoylglutathione + H2O <=> Glutathione + (R)-Lactate (R01736, EC 3.1.2.6). Catalysed by hydroxyacylglutathione hydrolase: NCTC4823_01856.
- 2-Keto-D-gluconic acid <=> D-Gluconic acid. D-Gluconic acid + NADP+ <=> 2-Keto-D-gluconic acid + NADPH + H+ (R01739, EC 1.1.1.215). Catalysed by glyoxylate/hydroxypyruvate/2-ketogluconate reductase: yvcT.
- 2-Keto-D-gluconic acid <=> D-Gluconic acid. D-Gluconic acid + FAD <=> 2-Keto-D-gluconic acid + FADH2 (R01741, EC 1.1.99.3). Catalysed by gluconate 2-dehydrogenase alpha chain: NCTC4823_02883; gluconate 2-dehydrogenase gamma chain: NCTC4823_02884.
- O-Acetyl-L-homoserine <=> L-Homoserine. Acetyl-CoA + L-Homoserine <=> CoA + O-Acetyl-L-homoserine (R01776, EC 2.3.1.31). Catalysed by homoserine O-succinyltransferase/O-acetyltransferase: metA.
- O-Acetyl-L-homoserine <=> L-Homocysteine. O-Acetyl-L-homoserine + Thiosulfate + Thioredoxin + H+ <=> L-Homocysteine + Sulfite + Thioredoxin disulfide + Acetate (R02026). Catalysed by cystathionine gamma-synthase: metC, metB; O-acetylhomoserine (thiol)-lyase: mdeA_1, mdeA_2.
- Imidazole-4-acetaldehyde <=> Imidazole-4-acetate. Imidazole-4-acetaldehyde + NAD+ + H2O <=> Imidazole-4-acetate + NADH + H+ (R04065, EC 1.2.1.3). Catalysed by aldehyde dehydrogenase (NAD+): calB, dhaS_2, dhaS_3.
- (S)-Lactaldehyde <=> Methylglyoxal. (S)-Lactaldehyde + NADP+ <=> Methylglyoxal + NADPH + H+ (R02260, EC 1.1.1.283). Catalysed by methylglyoxal/glyoxal reductase: yvgN (NCTC4823_02898).
- Nicotinamide-beta-riboside <=> Nicotinamide. Nicotinamide-beta-riboside + Orthophosphate <=> Nicotinamide + alpha-D-Ribose 1-phosphate (R02294, EC 2.4.2.1). Catalysed by purine-nucleoside phosphorylase: deoD.
- Nicotinamide D-ribonucleotide <=> NAD+. ATP + Nicotinamide D-ribonucleotide <=> Diphosphate + NAD+ (R00137, EC 2.7.7.18). Catalysed by nicotinate-nucleotide adenylyltransferase: nadD.
- Deoxycytidine <=> Deoxyuridine. Deoxycytidine + H2O <=> Deoxyuridine + Ammonia (R02485, EC 3.5.4.5). Catalysed by cytidine deaminase: cdd.
- Deoxyuridine <=> dUMP. ATP + Deoxyuridine <=> ADP + dUMP (R02099, EC 2.7.1.21). Catalysed by thymidine kinase: tdk.
- Deoxyuridine <=> Uracil. Deoxyuridine + Orthophosphate <=> Uracil + 2-Deoxy-D-ribose 1-phosphate (R02484, EC 2.4.2.2, 2.4.2.1). Catalysed by pyrimidine-nucleoside phosphorylase: pdp; purine-nucleoside phosphorylase: deoD.
- (R)-S-Lactoylglutathione <=> Methylglyoxal. (R)-S-Lactoylglutathione <=> Glutathione + Methylglyoxal (R02530, EC 4.4.1.5). Catalysed by lactoylglutathione lyase: NCTC4823_00095, NCTC4823_00626.
- beta-D-Fructose 6-phosphate <=> alpha-D-Glucose 6-phosphate. alpha-D-Glucose 6-phosphate <=> beta-D-Fructose 6-phosphate (R02740, EC 5.3.1.9). Catalysed by glucose-6-phosphate isomerase: pgiB_1, pgi, pgiB_2.
- 2-Deoxy-D-ribose 1-phosphate <=> 2-Deoxy-D-ribose 5-phosphate (R02749, EC 5.4.2.7). Catalysed by phosphopentomutase: drm.
- 2-Deoxy-D-ribose 5-phosphate <=> D-Glyceraldehyde 3-phosphate. 2-Deoxy-D-ribose 5-phosphate <=> D-Glyceraldehyde 3-phosphate + Acetaldehyde (R01066, EC 4.1.2.4). Catalysed by deoxyribose-phosphate aldolase: deoC (NCTC4823_01792).
- 2-Deoxy-D-ribose 5-phosphate <=> Deoxyribose. 2-Deoxy-D-ribose 5-phosphate + ADP <=> Deoxyribose + ATP (R02750, EC 2.7.1.15). Catalysed by ribokinase: rbsK.
- 3-Oxoacyl-[acyl-carrier protein] <=> (3R)-3-Hydroxyacyl-[acyl-carrier protein]. (3R)-3-Hydroxyacyl-[acyl-carrier protein] + NADP+ <=> 3-Oxoacyl-[acyl-carrier protein] + NADPH + H+ (R02767, EC 1.1.1.100). Catalysed by 3-oxoacyl-[acyl-carrier protein] reductase: fabG_1, fabG_2, fabG_4, fabG_5, fabG_6, fabG_7.
- (3R)-3-Hydroxyacyl-[acyl-carrier protein] <=> trans-2,3-Dehydroacyl-[acyl-carrier protein]. (3R)-3-Hydroxyacyl-[acyl-carrier protein] <=> trans-2,3-Dehydroacyl-[acyl-carrier protein] + H2O (R10208, EC 4.2.1.59). Catalysed by 3-hydroxyacyl-[acyl-carrier-protein] dehydratase: fabZ_1, fabZ_2.
- UDP-N-acetylmuramoyl-L-alanine <=> UDP-N-acetylmuramoyl-L-alanyl-D-glutamate. ATP + UDP-N-acetylmuramoyl-L-alanine + D-Glutamate <=> ADP + Orthophosphate + UDP-N-acetylmuramoyl-L-alanyl-D-glutamate (R02783, EC 6.3.2.9). Catalysed by UDP-N-acetylmuramoylalanine--D-glutamate ligase: murD (NCTC4823_02572).
- UDP-N-acetylmuramoyl-L-alanyl-gamma-D-glutamyl-L-lysine <=> UDPMurNAc(oyl-L-Ala-D-gamma-Glu-L-Lys-D-Ala-D-Ala). ATP + UDP-N-acetylmuramoyl-L-alanyl-gamma-D-glutamyl-L-lysine + D-Alanyl-D-alanine <=> ADP + Orthophosphate + UDPMurNAc(oyl-L-Ala-D-gamma-Glu-L-Lys-D-Ala-D-Ala) (R04573, EC 6.3.2.10). Catalysed by UDP-N-acetylmuramoyl-tripeptide--D-alanyl-D-alanine ligase: murF.
- UDPMurNAc(oyl-L-Ala-D-gamma-Glu-L-Lys-D-Ala-D-Ala) <=> MurAc(oyl-L-Ala-D-gamma-Glu-L-Lys-D-Ala-D-Ala)-diphospho-undecaprenol. UDPMurNAc(oyl-L-Ala-D-gamma-Glu-L-Lys-D-Ala-D-Ala) + di-trans,poly-cis-Undecaprenyl phosphate <=> UMP + MurAc(oyl-L-Ala-D-gamma-Glu-L-Lys-D-Ala-D-Ala)-diphospho-undecaprenol (R05629, EC 2.7.8.13). Catalysed by phospho-N-acetylmuramoyl-pentapeptide-transferase: mraY.
- MurAc(oyl-L-Ala-D-gamma-Glu-L-Lys-D-Ala-D-Ala)-diphospho-undecaprenol <=> Undecaprenyl-diphospho-N-acetylmuramoyl-(N-acetylglucosamine)-L-alanyl-gamma-D-glutamyl-L-lysyl-D-alanyl-D-alanine. MurAc(oyl-L-Ala-D-gamma-Glu-L-Lys-D-Ala-D-Ala)-diphospho-undecaprenol + UDP-N-acetyl-alpha-D-glucosamine <=> Undecaprenyl-diphospho-N-acetylmuramoyl-(N-acetylglucosamine)-L-alanyl-gamma-D-glutamyl-L-lysyl-D-alanyl-D-alanine + UDP (R05662, EC 2.4.1.227). Catalysed by UDP-N-acetylglucosamine--N-acetylmuramyl-(pentapeptide) pyrophosphoryl-undecaprenol N-acetylglucosamine transferase: murG.
- XTP <=> Xanthosine 5'-phosphate. XTP + H2O <=> Xanthosine 5'-phosphate + Diphosphate (R02720, EC 3.6.1.66). Catalysed by XTP/dITP diphosphohydrolase: NCTC4823_01473.
- Pantetheine <=> Pantetheine 4'-phosphate. ATP + Pantetheine <=> ADP + Pantetheine 4'-phosphate (R02971, EC 2.7.1.33). Catalysed by type III pantothenate kinase: coaA.
- UDP-N-acetylmuramoyl-L-alanine <=> UDP-N-acetylmuramate. ATP + UDP-N-acetylmuramate + L-Alanine <=> ADP + Orthophosphate + UDP-N-acetylmuramoyl-L-alanine (R03193, EC 6.3.2.8). Catalysed by UDP-N-acetylmuramate--alanine ligase: murC (NCTC4823_01294).
- O-Acetyl-L-homoserine <=> L-Cystathionine. O-Acetyl-L-homoserine + L-Cysteine <=> L-Cystathionine + Acetate (R03217, EC 2.5.1.48). Catalysed by cystathionine gamma-synthase: metC, metB.
- 4-Trimethylammoniobutanal <=> 4-Trimethylammoniobutanoate. 4-Trimethylammoniobutanal + NAD+ + H2O <=> 4-Trimethylammoniobutanoate + NADH + H+ (R03283, EC 1.2.1.3). Catalysed by aldehyde dehydrogenase (NAD+): calB, dhaS_2, dhaS_3.
- 3-Hydroxyphenylacetate <=> 3,4-Dihydroxyphenylacetate. 3-Hydroxyphenylacetate + Oxygen + NADH + H+ <=> 3,4-Dihydroxyphenylacetate + NAD+ + H2O (R03299, EC 1.14.14.9). Catalysed by 4-hydroxyphenylacetate 3-monooxygenase: hpaB, NCTC4823_01206, yoaI, NCTC4823_03859; anthranilate 3-monooxygenase (FAD) / 4-hydroxyphenylacetate 3-monooxygenase: NCTC4823_00762, NCTC4823_00782.
- 2-Carboxy-2,5-dihydro-5-oxofuran-2-acetate <=> 2-Oxo-2,3-dihydrofuran-5-acetate. 2-Carboxy-2,5-dihydro-5-oxofuran-2-acetate <=> 2-Oxo-2,3-dihydrofuran-5-acetate + CO2 (R03470, EC 4.1.1.44). Catalysed by 4-carboxymuconolactone decarboxylase: NCTC4823_01556.
- 2',3'-Cyclic AMP <=> 3'-AMP. 2',3'-Cyclic AMP + H2O <=> 3'-AMP (R03537, EC 3.1.4.16). Catalysed by 2',3'-cyclic-nucleotide 2'-phosphodiesterase / 3'-nucleotidase: yfkN_1 (NCTC4823_00362); 2',3'-cyclic-nucleotide 2'-phosphodiesterase: NCTC4823_02414.
- 3'-AMP <=> Adenosine. 3'-AMP + H2O <=> Adenosine + Orthophosphate (R01562, EC 3.1.3.6). Catalysed by 2',3'-cyclic-nucleotide 2'-phosphodiesterase / 3'-nucleotidase: yfkN_1.
- 2',3'-Cyclic UMP <=> 3'-UMP. 2',3'-Cyclic UMP + H2O <=> 3'-UMP (R03538, EC 3.1.4.16). Catalysed by 2',3'-cyclic-nucleotide 2'-phosphodiesterase / 3'-nucleotidase: yfkN_1; 2',3'-cyclic-nucleotide 2'-phosphodiesterase: NCTC4823_02414.
- 3'-UMP <=> Uridine. 3'-UMP + H2O <=> Uridine + Orthophosphate (R01877, EC 3.1.3.6). Catalysed by 2',3'-cyclic-nucleotide 2'-phosphodiesterase / 3'-nucleotidase: yfkN_1.
- Carbamate <=> Carbamoyl phosphate. ATP + Carbamate <=> ADP + Carbamoyl phosphate (R01395, EC 6.3.5.5). Catalysed by carbamoyl-phosphate synthase large subunit: carB_1, carB_2; carbamoyl-phosphate synthase small subunit: carA, pyrAA.
- D-Allose 6-phosphate <=> D-Allulose 6-phosphate (R09030, EC 5.3.1.6). Catalysed by ribose 5-phosphate isomerase B: rpiB.
- L-Selenocysteine <=> L-Alanine + Hydrogen selenide. L-Selenocysteine + Reduced acceptor <=> Hydrogen selenide + L-Alanine + Acceptor (R03599, EC 4.4.1.16). Catalysed by cysteine desulfurase / selenocysteine lyase: csd (NCTC4823_01069).
- Hydrogen selenide <=> Selenophosphoric acid. ATP + Hydrogen selenide + H2O <=> AMP + Selenophosphoric acid + Orthophosphate (R03595, EC 2.7.9.3). Catalysed by selenide, water dikinase: selD (NCTC4823_03213).
- Phylloquinone <=> Phylloquinol. Phylloquinone + NADH + H+ <=> Phylloquinol + NAD+ (R03816, EC 1.6.5.2). Catalysed by NAD(P)H dehydrogenase (quinone): wrbA_1, wrbA_2.
- Glutaminyl-tRNA <=> L-Glutamyl-tRNA(Gln). Glutaminyl-tRNA + L-Glutamate + Orthophosphate + ADP <=> L-Glutamyl-tRNA(Gln) + L-Glutamine + ATP + H2O (R03905, EC 6.3.5.7). Catalysed by aspartyl-tRNA(Asn)/glutamyl-tRNA(Gln) amidotransferase subunit A: gatA_1 (NCTC4823_00612), gatA_2 (NCTC4823_00637), gatA_3 (NCTC4823_01104), gatA_4 (NCTC4823_02106), gatA_7 (NCTC4823_03275), gatA_8 (NCTC4823_03360), gatA_9 (NCTC4823_03888); aspartyl-tRNA(Asn)/glutamyl-tRNA(Gln) amidotransferase subunit B: gatB (NCTC4823_03274); aspartyl-tRNA(Asn)/glutamyl-tRNA(Gln) amidotransferase subunit C: gatC (NCTC4823_03276).
- L-Glutamyl-tRNA(Gln) <=> L-Glutamate. ATP + L-Glutamate + tRNA(Gln) <=> AMP + Diphosphate + L-Glutamyl-tRNA(Gln) (R03651, EC 6.1.1.24). Catalysed by nondiscriminating glutamyl-tRNA synthetase: gltX.
- 2',3'-Cyclic CMP <=> 3'-CMP. 2',3'-Cyclic CMP + H2O <=> 3'-CMP (R03929, EC 3.1.4.16). Catalysed by 2',3'-cyclic-nucleotide 2'-phosphodiesterase / 3'-nucleotidase: yfkN_1; 2',3'-cyclic-nucleotide 2'-phosphodiesterase: NCTC4823_02414.
- 3'-CMP <=> Cytidine. 3'-CMP + H2O <=> Cytidine + Orthophosphate (R02370, EC 3.1.3.6). Catalysed by 2',3'-cyclic-nucleotide 2'-phosphodiesterase / 3'-nucleotidase: yfkN_1.
- 3-Hydroxyisovaleryl-CoA <=> 3-Methylcrotonyl-CoA. 3-Hydroxyisovaleryl-CoA <=> 3-Methylcrotonyl-CoA + H2O (R04137, EC 4.2.1.17). Catalysed by enoyl-CoA hydratase: phaA.
- (2S,3S)-3-Hydroxy-2-methylbutanoyl-CoA <=> 2-Methylbut-2-enoyl-CoA. (2S,3S)-3-Hydroxy-2-methylbutanoyl-CoA <=> 2-Methylbut-2-enoyl-CoA + H2O (R04204, EC 4.2.1.17). Catalysed by enoyl-CoA hydratase: phaA.
- 2-Methylbut-2-enoyl-CoA <=> (S)-2-Methylbutanoyl-CoA. (S)-2-Methylbutanoyl-CoA + Acceptor <=> 2-Methylbut-2-enoyl-CoA + Reduced acceptor (R03172, EC 1.3.8.1, 1.3.8.7). Catalysed by butyryl-CoA dehydrogenase: NCTC4823_00416; acyl-CoA dehydrogenase: NCTC4823_03670.
- Phenylpropanoate <=> cis-3-(Carboxy-ethyl)-3,5-cyclo-hexadiene-1,2-diol. Phenylpropanoate + Oxygen + NADH + H+ <=> cis-3-(Carboxy-ethyl)-3,5-cyclo-hexadiene-1,2-diol + NAD+ (R06782, EC 1.14.12.19). Catalysed by 3-phenylpropionate/trans-cinnamate dioxygenase ferredoxin reductase component: nasD.
- 5-Hydroxyindoleacetaldehyde <=> 5-Hydroxyindoleacetate. 5-Hydroxyindoleacetaldehyde + NAD+ + H2O <=> 5-Hydroxyindoleacetate + H+ + NADH (R04903, EC 1.2.1.3). Catalysed by aldehyde dehydrogenase (NAD+): calB, dhaS_2, dhaS_3.
- L-Selenocysteine <=> L-Selenocystathionine. O-Phosphorylhomoserine + L-Selenocysteine <=> L-Selenocystathionine + Orthophosphate (R04944, EC 2.5.1.48). Catalysed by cystathionine gamma-synthase: metC, metB.
- L-Selenocystathionine <=> Selenohomocysteine. L-Selenocystathionine + H2O <=> Selenohomocysteine + Ammonia + Pyruvate (R04941, EC 4.4.1.13). Catalysed by cysteine-S-conjugate beta-lyase: patB.
- Selenohomocysteine <=> L-Selenomethionine. Selenohomocysteine + 5-Methyltetrahydropteroyltri-L-glutamate <=> L-Selenomethionine + Tetrahydropteroyltri-L-glutamate (R09365, EC 2.1.1.13, 2.1.1.14). Catalysed by 5-methyltetrahydropteroyltriglutamate--homocysteine methyltransferase: metE; methionine synthase / methylenetetrahydrofolate reductase (NADH): yitJ.
- L-Selenomethionine <=> Methaneselenol. L-Selenomethionine + H2O <=> Methaneselenol + Ammonia + 2-Oxobutanoate (R04770, EC 4.4.1.11). Catalysed by methionine-gamma-lyase: megL.
- L-Selenomethionine <=> Selenomethionyl-tRNA(Met). ATP + L-Selenomethionine + tRNA(Met) <=> AMP + Diphosphate + Selenomethionyl-tRNA(Met) (R04773, EC 6.1.1.10). Catalysed by methionyl-tRNA synthetase: metG (NCTC4823_04177).
- L-Selenocysteine <=> L-Selenocystathionine. O-Succinyl-L-homoserine + L-Selenocysteine <=> L-Selenocystathionine + Succinate (R04946, EC 2.5.1.48). Catalysed by cystathionine gamma-synthase: metC, metB.
- 2',3'-Cyclic GMP <=> Guanosine 3'-phosphate. 2',3'-Cyclic GMP + H2O <=> Guanosine 3'-phosphate (R05135, EC 3.1.4.16). Catalysed by 2',3'-cyclic-nucleotide 2'-phosphodiesterase / 3'-nucleotidase: yfkN_1; 2',3'-cyclic-nucleotide 2'-phosphodiesterase: NCTC4823_02414.
- Guanosine 3'-phosphate <=> Guanosine. Guanosine 3'-phosphate + H2O <=> Guanosine + Orthophosphate (R02148, EC 3.1.3.6). Catalysed by 2',3'-cyclic-nucleotide 2'-phosphodiesterase / 3'-nucleotidase: yfkN_1.
- trans-3-Chloroacrylic acid <=> trans-3-Chloroallyl aldehyde. trans-3-Chloroallyl aldehyde + H2O <=> trans-3-Chloroacrylic acid + 2 H+ (R05237, EC 1.2.1.3). Catalysed by aldehyde dehydrogenase (NAD+): calB, dhaS_2, dhaS_3.
- trans-3-Chloroallyl aldehyde <=> trans-3-Chloro-2-propene-1-ol. trans-3-Chloro-2-propene-1-ol + NAD+ <=> trans-3-Chloroallyl aldehyde + NADH + H+ (R05233, EC 1.1.1.1). Catalysed by S-(hydroxymethyl)glutathione dehydrogenase / alcohol dehydrogenase: adhB_2.
- cis-3-Chloroacrylic acid <=> cis-3-Chloroallyl aldehyde. cis-3-Chloroallyl aldehyde + H2O <=> cis-3-Chloroacrylic acid + 2 H+ (R05238, EC 1.2.1.3). Catalysed by aldehyde dehydrogenase (NAD+): calB, dhaS_2, dhaS_3.
- cis-3-Chloroallyl aldehyde <=> cis-3-Chloro-2-propene-1-ol. cis-3-Chloro-2-propene-1-ol + NAD+ <=> cis-3-Chloroallyl aldehyde + NADH + H+ (R05234, EC 1.1.1.1). Catalysed by S-(hydroxymethyl)glutathione dehydrogenase / alcohol dehydrogenase: adhB_2.
- Chloroacetic acid <=> Chloroacetaldehyde. Chloroacetaldehyde + NAD+ + H2O <=> Chloroacetic acid + NADH + H+ (R05286, EC 1.2.1.3). Catalysed by aldehyde dehydrogenase (NAD+): calB, dhaS_2, dhaS_3.
- Chloroacetic acid <=> Glycolate. Chloroacetic acid + H2O <=> Glycolate + Hydrochloric acid (R05287, EC 3.8.1.2). Catalysed by 2-haloacid dehalogenase: yfnB_2 (NCTC4823_03144).
- 4-Chlorocatechol <=> 5-Chloro-2-hydroxymuconic semialdehyde. 4-Chlorocatechol + Oxygen <=> 5-Chloro-2-hydroxymuconic semialdehyde (R05406, EC 1.13.11.2). Catalysed by catechol 2,3-dioxygenase: catE.
- L-Allothreonine <=> Glycine. L-Allothreonine <=> Glycine + Acetaldehyde (R06171, EC 4.1.2.48). Catalysed by threonine aldolase: ltaA.
- (R,R)-Tartaric acid <=> 2-Hydroxy-3-oxosuccinate. (R,R)-Tartaric acid + NAD+ <=> 2-Hydroxy-3-oxosuccinate + NADH + H+ (R06180, EC 1.1.1.93). Catalysed by tartrate dehydrogenase/decarboxylase / D-malate dehydrogenase: dmlA.
- (R)-Lipoate <=> Lipoyl-AMP. ATP + (R)-Lipoate <=> Diphosphate + Lipoyl-AMP (R07770, EC 6.3.1.20). Catalysed by lipoate---protein ligase: lplJ.
- 4-Fluorocatechol <=> 3-Fluoro-cis,cis-muconate. 4-Fluorocatechol + Oxygen <=> 3-Fluoro-cis,cis-muconate (R08115, EC 1.13.11.1). Catalysed by catechol 1,2-dioxygenase: clcA_1, clcA_2, clcA_3.
- 3-Fluoro-cis,cis-muconate <=> 4-Fluoromuconolactone (R08116, EC 5.5.1.1). Catalysed by muconate cycloisomerase: catB_1, ykfB_1, catB_2.
- scyllo-Inositol <=> 2,4,6/3,5-Pentahydroxycyclohexanone. scyllo-Inositol + NADP+ <=> 2,4,6/3,5-Pentahydroxycyclohexanone + NADPH + H+ (R09954, EC 1.1.1.-). Catalysed by scyllo-inositol 2-dehydrogenase (NADP+): afr (NCTC4823_01219), ycjS (NCTC4823_03799).
- (S)-2-Aminobutanoate <=> 2-Oxobutanoate. (S)-2-Aminobutanoate + 2-Oxoglutarate <=> 2-Oxobutanoate + L-Glutamate (R10991, EC 2.6.1.42). Catalysed by branched-chain amino acid aminotransferase: ilvE, ilvK.
- (R)-Lipoate <=> Enzyme N6-(lipoyl)lysine. ATP + (R)-Lipoate + [Lipoyl-carrier protein]-L-lysine <=> Protein N6-(lipoyl)lysine + AMP + Diphosphate (R11143, EC 6.3.1.20). Catalysed by lipoate---protein ligase: lplJ.
- Acyl-[acyl-carrier protein] <=> Acyl phosphate. Acyl-[acyl-carrier protein] + Orthophosphate <=> Acyl phosphate + Acyl-carrier protein (R12240, EC 2.3.1.274). Catalysed by phosphate acyltransferase: plsX (NCTC4823_02517).
- (R)-Lipoate <=> Lipoylprotein. ATP + (R)-Lipoate + Glycine cleavage system H <=> Lipoylprotein + AMP + Diphosphate (R12433, EC 6.3.1.20). Catalysed by lipoate---protein ligase: lplJ.
- Dihydrolipoate <=> Dihydrolipoyl-AMP. ATP + Dihydrolipoate <=> Dihydrolipoyl-AMP + Diphosphate (R12434). Catalysed by lipoate---protein ligase: lplJ.
- Acyl-[acyl-carrier protein] + Malonyl-[acyl-carrier protein] <=> 3-Oxoacyl-[acyl-carrier protein] + CO2 + Acyl-carrier protein (R02768, EC 2.3.1.179). Catalysed by 3-oxoacyl-[acyl-carrier-protein] synthase II: NCTC4823_02003, fabF.

## Other genes on the map
- atpB (NCTC4823_00453): ATP synthase F0 subunit [K02108]
- atpF (NCTC4823_00455): ATP synthase F0 subunit [K02109]
- atpE (NCTC4823_00454): ATP synthase F0 subunit [K02110]
- atpA (NCTC4823_00457): ATP synthase F1 subunit alpha [K02111; EC 7.1.2.2, 7.2.2.1]
- atpD (NCTC4823_00459): ATP synthase subunit beta, component F1 [K02112; EC 7.1.2.2, 7.2.2.1]
- atpH (NCTC4823_00456): ATP synthase F1 subunit delta [K02113]
- atpC (NCTC4823_00460): ATP synthase F1 subunit epsilon [K02114]
- atpG (NCTC4823_00458): ATP synthase F1 subunit gamma [K02115]
- cbaA (NCTC4823_00230): cytochrome c oxidase subunit I [K02274; EC 7.1.1.9]
- ctaD_1 (NCTC4823_02613): cytochrome-c oxidase subunit I [K02274; EC 7.1.1.9]
- ctaD_2 (NCTC4823_03889): cytochrome-c oxidase subunit I [K02274; EC 7.1.1.9]
- cbaB (NCTC4823_00231): cytochrome c oxidase subunit II [K02275; EC 7.1.1.9]
- ctaC (NCTC4823_02614): cytochrome caa3 oxidase subunit II [K02275; EC 7.1.1.9]
- ctaE (NCTC4823_02612): Cytochrome-c oxidase [K02276; EC 7.1.1.9]
- ctaF (NCTC4823_02611): cytochrome caa3 oxidase subunit IV [K02277; EC 7.1.1.9]
- nagB (NCTC4823_00486): glucosamine-6-phosphate isomerase [K02564; EC 3.5.99.6]
- pdpF (NCTC4823_01298): penicillin-binding protein 1A [K03693]
- NCTC4823_01094: NADH dehydrogenase [K03885; EC 1.6.5.9]
- qcrA (NCTC4823_02039): Rieske (2Fe-2S) domain-containing protein [K03886; EC 7.1.1.8]
- qcrB (NCTC4823_02040): menaquinol:cytochrome c oxidoreductase cytochrome b subunit [K03887; EC 7.1.1.8]
- qcrC (NCTC4823_02041): menaquinol-cytochrome c reductase cytochrome b/c subunit [K03888; EC 7.1.1.8]
- ponA_2 (NCTC4823_02061): penicillin-binding protein [K05366; EC 2.4.99.28, 3.4.16.4]
- pbp1A_1B (NCTC4823_03225): penicillin-binding proteins 1A/1B [K05366; EC 2.4.99.28, 3.4.16.4]
- ponA_4 (NCTC4823_04054): 1A family penicillin-binding protein [K05366; EC 2.4.99.28, 3.4.16.4]
- dacA_1 (NCTC4823_01964): Serine-type D-Ala-D-Ala carboxypeptidase [K07258; EC 3.4.16.4]
- dacB (NCTC4823_01977): D-alanyl-D-alanine carboxypeptidase [K07258; EC 3.4.16.4]
- dacA_2 (NCTC4823_04204): peptidase S11 D-alanyl-D-alanine carboxypeptidase 1 [K07258; EC 3.4.16.4]
- yodJ (NCTC4823_02126): peptidase M15B and M15C DD-carboxypeptidase VanY/endolysin [K07260; EC 3.4.17.14]
- spoVD (NCTC4823_02576): stage V sporulation protein [K08384]
- pbpX (NCTC4823_02577): penicillin-binding protein transpeptidase [K08724]
- mtnE (NCTC4823_02993): transaminase [K08969; EC 2.6.1.117]
- ponA_3 (NCTC4823_02863): penicillin-binding protein, 1A family [K12555; EC 2.4.99.28, 3.4.16.4]
- NCTC4823_00285: Predicted choloylglycine hydrolase [K19200]
- ponA_1 (NCTC4823_00404): penicillin-binding protein, 1A family [K21464; EC 2.4.99.28, 3.4.16.4]
- pbpH (NCTC4823_01846): penicillin-binding protein transpeptidase [K21465]
- yisK (NCTC4823_02805): fumarylacetoacetate (FAA) hydrolase YisK [K29029; EC 5.3.2.2]

## Modules complete in this genome
- Lysine biosynthesis, DAP dehydrogenase pathway, aspartate => lysine (M00526)
- Valine/isoleucine biosynthesis, pyruvate => valine / 2-oxobutanoate => isoleucine (M00019)
- Cysteine biosynthesis, serine => cysteine (M00021)
- Shikimate pathway, phosphoenolpyruvate + erythrose-4P => chorismate (M00022)
- Tetrahydrofolate biosynthesis, GTP => THF (M00126)
- C10-C20 isoprenoid biosynthesis, bacteria (M00364)
- Ornithine biosynthesis, glutamate => ornithine (M00028)
- Pyrimidine degradation, uracil => beta-alanine, thymine => 3-aminoisobutanoate (M00046)
- Guanine ribonucleotide biosynthesis, IMP => GDP,GTP (M00050)
- Pyrimidine ribonucleotide biosynthesis, UMP => UDP/UTP,CDP/CTP (M00052)
- Ectoine biosynthesis, aspartate => ectoine (M00033)
- Deoxyribonucleotide biosynthesis, ADP/GDP/CDP/UDP => dATP/dGTP/dCTP/dUTP (M00053)
- beta-Oxidation, acyl-CoA synthesis (M00086)
- C1-unit interconversion, prokaryotes (M00140)
- Formaldehyde assimilation, ribulose monophosphate pathway (M00345)
- Histidine degradation, histidine => N-formiminoglutamate => glutamate (M00045)
- Citrate cycle, first carbon oxidation, oxaloacetate => 2-oxoglutarate (M00010)
- Citrate cycle, second carbon oxidation, 2-oxoglutarate => oxaloacetate (M00011)
- Glyoxylate cycle (M00012)
- Glycolysis, core module involving three-carbon compounds (M00002)
- Gluconeogenesis, oxaloacetate => fructose-6P (M00003)
- PRPP biosynthesis, ribose-5P => PRPP (M00005)
- NAD biosynthesis, aspartate => quinolinate => NAD (M00115)
- Menaquinone biosynthesis, chorismate (+ polyprenyl-PP) => menaquinol (M00116)
- Pantothenate biosynthesis, valine/L-aspartate => pantothenate (M00119)
- Pentose phosphate pathway, non-oxidative phase, fructose-6P => ribose-5P (M00007)
- Citrate cycle (TCA cycle, Krebs cycle) (M00009)
- Proline biosynthesis, glutamate => proline (M00015)
- Methionine biosynthesis, aspartate => homoserine => methionine (M00017)
- Threonine biosynthesis, aspartate => homoserine => threonine (M00018)
- Coenzyme A biosynthesis, pantothenate => CoA (M00120)
- C5 isoprenoid biosynthesis, non-mevalonate pathway (M00096)
- Cytochrome bc1 complex respiratory unit (M00151)
- Cytochrome c oxidase, prokaryotes (M00155)
- Glycine cleavage system (M00621)
- Cytochrome aa3-600 menaquinol oxidase (M00416)
- Isoleucine biosynthesis, threonine => 2-oxobutanoate => isoleucine (M00570)
- Catechol meta-cleavage, catechol => acetyl-CoA / 4-methylcatechol => propanoyl-CoA (M00569)
- F-type ATPase, prokaryotes and chloroplasts (M00157)
- Phosphate acetyltransferase-acetate kinase pathway, acetyl-CoA => acetate (M00579)
- Leucine biosynthesis, 2-oxoisovalerate => 2-oxoisocaproate (M00432)
- Fatty acid biosynthesis, initiation (M00082)
- Fatty acid biosynthesis, elongation (M00083)
- Pyruvate oxidation, pyruvate => acetyl-CoA (M00307)
- beta-Oxidation (M00087)
- Phosphatidylethanolamine (PE) biosynthesis, PA => PS => PE (M00093)
- Arginine biosynthesis, ornithine => arginine (M00844)
- Lipoic acid biosynthesis, animals and bacteria, octanoyl-ACP => dihydrolipoyl-H => dihydrolipoyl-E2 (M00883)
- Molybdenum cofactor biosynthesis, GTP => molybdenum cofactor (M00880)
- Proline degradation, proline => glutamate (M00970)
- Proline metabolism (M00972)
- Heme biosynthesis, bacteria, glutamyl-tRNA => coproporphyrin III => heme (M00926)
- UDP-GlcNAc biosynthesis, prokaryotes, Fru-6P => UDP-GlcNAc (M00909)
- Thiamine salvage pathway, HMP/HET => TMP (M00899)
- UDP-MurNAc biosynthesis, Fru-6P => UDP-MurNAc (M00995)
- PreQ1 biosynthesis, GTP => 7-Aminomethyl-7-deazaguanine (M00988)
- UDP-ManNAcA biosynthesis, UDP-GlcNAc => UDP-ManNAcA (M01014)

## Related pathways
- Glycolysis / Gluconeogenesis; Citrate cycle (TCA cycle); Pentose phosphate pathway; Pentose and glucuronate interconversions; Fructose and mannose metabolism; Galactose metabolism; Fatty acid biosynthesis; Fatty acid degradation; Steroid biosynthesis; Ubiquinone and other terpenoid-quinone biosynthesis; Oxidative phosphorylation; Arginine biosynthesis; Purine metabolism; Pyrimidine metabolism; Alanine, aspartate and glutamate metabolism; Glycine, serine and threonine metabolism; Monobactam biosynthesis; Cysteine and methionine metabolism; Valine, leucine and isoleucine degradation; Valine, leucine and isoleucine biosynthesis; Lysine biosynthesis; Lysine degradation; Arginine and proline metabolism; Carbapenem biosynthesis; Histidine metabolism; Tyrosine metabolism; Phenylalanine metabolism; Chlorocyclohexane and chlorobenzene degradation; Benzoate degradation; Fluorobenzoate degradation; Tryptophan metabolism; Phenylalanine, tyrosine and tryptophan biosynthesis; Novobiocin biosynthesis; beta-Alanine metabolism; Taurine and hypotaurine metabolism; Selenocompound metabolism; Cyanoamino acid metabolism; D-Amino acid metabolism; Glutathione metabolism; Starch and sucrose metabolism; Amino sugar and nucleotide sugar metabolism; Streptomycin biosynthesis; O-Antigen nucleotide sugar biosynthesis; O-Antigen repeat unit biosynthesis; Exopolysaccharide biosynthesis; Peptidoglycan biosynthesis; Teichoic acid biosynthesis; Glycerolipid metabolism; Inositol phosphate metabolism; Glycerophospholipid metabolism; alpha-Linolenic acid metabolism; Pyruvate metabolism; Dioxin degradation; Xylene degradation; Toluene degradation; Chloroalkane and chloroalkene degradation; Naphthalene degradation; Aminobenzoate degradation; Glyoxylate and dicarboxylate metabolism; Propanoate metabolism; Styrene degradation; Butanoate metabolism; C5-Branched dibasic acid metabolism; One carbon pool by folate; Methane metabolism; Carbon fixation by Calvin cycle; Other carbon fixation pathways; Thiamine metabolism; Riboflavin metabolism; Vitamin B6 metabolism; Nicotinate and nicotinamide metabolism; Pantothenate and CoA biosynthesis; Biotin metabolism; Lipoic acid metabolism; Folate biosynthesis; Atrazine degradation; Porphyrin metabolism; Terpenoid backbone biosynthesis; Pinene, camphor and geraniol degradation; Sesquiterpenoid and triterpenoid biosynthesis; Nitrogen metabolism; Sulfur metabolism; Biosynthesis of various plant secondary metabolites
